One subsystem of Model Exported from COBRA Toolbox (CarolinSchulte/bacteroid-metabolism), a genome-scale metabolic model of an organism or community that the file does not name: 5 reactions and 4 genes.

- 10-Formyltetrahydrofolate + AICAR <-> Tetrahydrofolate + FAICAR in the cytosol_0. phosphoribosylaminoimidazolecarboxamide formyltransferase (EC 2.1.2.3), encoded by RL_RS24295. Insertions in purH cause growth defects on minimal media according to Wheatley et al. 2017
- H2O + IMP <-> FAICAR in the cytosol_0. IMP cyclohydrolase (EC 3.5.4.10), encoded by RL_RS24295. Insertions in purH cause growth defects on minimal media according to Wheatley et al. 2017
- ATP + L-Aspartate + IMP -> ADP + Phosphate + 2 H+ + Adenylosuccinate in the cytosol_0. adenylosuccinate synthetase (EC 6.3.4.4), encoded by RL_RS19430. PurA detected in bacteroid proteome; insertions cause growth defects on minimal media according to Wheatley et al. 2017
- Adenylosuccinate <-> AMP + Fumarate in the cytosol_0. adenylosuccinate lyase (EC 4.3.2.2), encoded by RL_RS13410. PurB detected in bacteroid proteome; gene essential for growth on minimal media according to Wheatley et al. 2017
- ATP + AMP <-> 2 ADP in the cytosol_0. adenylate kinase: AMP (EC 2.7.4.3), encoded by RL_RS09350. Adk1 detected in bacteroid proteome; gene essential for growth on minimal media according to Wheatley et al. 2017

Genes: RL_RS24295, RL_RS19430, RL_RS13410, RL_RS09350

Subsystem: Purine metabolism